Organism: Homo sapiens
Category: Metabolic

Summary:
A triglyceride (TG, triacylglycerol, TAG, or triacylglyceride) is an ester derived from glycerol and three fatty acids. Triglycerides are the main constituents of body fat in humans and other animals, as well as vegetable fat. They are also present in the blood to enable the bidirectional transference of adipose fat and blood glucose from the liver, and are a major component of human skin oils. (Wikipedia) De novo biosynthesis of triglycerides is also known as the phosphatidic acid pathway, and it is mainly associated with the liver and adipose tissue. All membrane-localized enzymes are coloured dark green in the image. First, dihydroxyacetone phosphate (or glycerone phosphate) from glycolysis is used by the cytosolic enzyme glycerol-3-phosphate dehydrogenase [NAD(+)] to synthesize sn-glycerol 3-phosphate. Second, the mitochondrial outer membrane enzyme glycerol-3-phosphate acyltransferase esterifies an acyl-group to the sn-1 position of sn-glycerol 3-phosphate to form 1-acyl-sn-glycerol 3-phosphate (lysophosphatidic acid or LPA). The next three steps are localized to the endoplasmic reticulum membrane. The enzyme 1-acyl-sn-glycerol-3-phosphate acyltransferase converts LPA into phosphatidic acid (1,2-diacyl-sn-glycerol 3-phosphate) by esterifying an acyl-group to the sn-2 position of the glycerol backbone. Next, magnesium-dependent phosphatidate phosphatase catalyzes the conversion of phosphatidic acid into diacylglycerol. Last, the enzyme diacylglycerol O-acyltransferase synthesizes triacylglycerol from diacylglycerol and a fatty acyl-CoA.

Reactions:
1. NADH + Dihydroxyacetone phosphate + Hydrogen Ion => NAD + Glycerol 3-phosphate; catalysed by Glycerol-3-phosphate dehydrogenase [NAD(+)], cytoplasmic (GPD1)
2. Arachidonyl-CoA + Glycerol 3-phosphate => Coenzyme A + LPA(20:4(5Z,8Z,11Z,14Z)/0:0); catalysed by Glycerol-3-phosphate acyltransferase 1, mitochondrial (GPAM)
3. LPA(20:4(5Z,8Z,11Z,14Z)/0:0) + Arachidonyl-CoA => Coenzyme A + PA(20:4(5Z,8Z,11Z,14Z)/20:4(5Z,8Z,11Z,14Z)); catalysed by 1-acyl-sn-glycerol-3-phosphate acyltransferase alpha (AGPAT1)
4. Water + PA(20:4(5Z,8Z,11Z,14Z)/20:4(5Z,8Z,11Z,14Z)) => Phosphate + DG(20:4(5Z,8Z,11Z,14Z)/20:4(5Z,8Z,11Z,14Z)/0:0); catalysed by Phosphatidate phosphatase LPIN1 (LPIN1)
5. Arachidonyl-CoA + DG(20:4(5Z,8Z,11Z,14Z)/20:4(5Z,8Z,11Z,14Z)/0:0) => Coenzyme A + TG(20:4(5Z,8Z,11Z,14Z)/20:4(5Z,8Z,11Z,14Z)/20:4(5Z,8Z,11Z,14Z)); catalysed by Diacylglycerol O-acyltransferase 1 (DGAT1)

Linked pathways:
Glycolysis via Dihydroxyacetone phosphate

Proteins:
Glycerol-3-phosphate acyltransferase 1, mitochondrial (GPAM, Q9HCL2); Glycerol-3-phosphate dehydrogenase [NAD(+)], cytoplasmic (GPD1, P21695); 1-acyl-sn-glycerol-3-phosphate acyltransferase alpha (AGPAT1, Q99943); Diacylglycerol O-acyltransferase 1 (DGAT1, O75907); Phosphatidate phosphatase LPIN1 (LPIN1, Q14693)

Metabolites:
Arachidonyl-CoA; Coenzyme A; DG(20:4(5Z,8Z,11Z,14Z)/20:4(5Z,8Z,11Z,14Z)/0:0); Dihydroxyacetone phosphate; Glycerol 3-phosphate; Hydrogen Ion; LPA(20:4(5Z,8Z,11Z,14Z)/0:0); NAD; NADH; PA(20:4(5Z,8Z,11Z,14Z)/20:4(5Z,8Z,11Z,14Z)); Phosphate; TG(20:4(5Z,8Z,11Z,14Z)/20:4(5Z,8Z,11Z,14Z)/20:4(5Z,8Z,11Z,14Z)); Water

References:
PMID 18238778, PMID 21873652, PMID 16214399, PMID 8944226, PMID 24549054, PMID 7772607, PMID 14702039, PMID 17974005

Pathway: De Novo Triacylglycerol Biosynthesis TG(20:4(5Z,8Z,11Z,14Z)/20:4(5Z,8Z,11Z,14Z)/20:4(5Z,8Z,11Z,14Z)) (SMP0016022, PW016897)